# Exopolysaccharide biosynthesis - Paenibacillus sp. URB8-2
KEGG pathway paub00543
Organism: Paenibacillus sp. URB8-2 (Prokaryotes > Bacteria > Bacilli > Paenibacillus)
Derived from the reference map by orthology, which does not show that the pathway is active here.
Only part of this genome's gene assignments is listed here.
Class: Metabolism > Glycan biosynthesis and metabolism

[Genes]
cysE (PUR_46460): serine O-acetyltransferase [K00640; EC 2.3.1.30]
PUR_47900: UDP-GlcNAc:undecaprenyl-phosphate/decaprenyl-phosphate GlcNAc-1-phosphate transferase [K02851; EC 2.7.8.33, 2.7.8.35]
PUR_18980: colanic acid/amylovoran biosynthesis protein WcaK/AmsJ [K16710]
